# Biosynthesis of secondary metabolites - Olsenella uli (part 1 of 2)
KEGG pathway ols01110
Organism: Olsenella uli (Prokaryotes > Bacteria > Actinomycetota > Olsenella)
Genes are placed on KEGG's reference pathway by orthology. The organism may not use every step.
Class: Pathway map

## C5 isoprenoid biosynthesis, non-mevalonate pathway (module M00096, complete in this genome)
Step 1: D-Glyceraldehyde 3-phosphate + Pyruvate <=> 1-Deoxy-D-xylulose 5-phosphate. Pyruvate + D-Glyceraldehyde 3-phosphate <=> 1-Deoxy-D-xylulose 5-phosphate + CO2 (R05636, EC 2.2.1.7). Catalysed by 1-deoxy-D-xylulose-5-phosphate synthase: Olsu_0798.
Step 2: 1-Deoxy-D-xylulose 5-phosphate <=> 2-C-Methyl-D-erythritol 4-phosphate. 2-C-Methyl-D-erythritol 4-phosphate + NADP+ <=> 1-Deoxy-D-xylulose 5-phosphate + NADPH + H+ (R05688, EC 1.1.1.267). Catalysed by 1-deoxy-D-xylulose-5-phosphate reductoisomerase: Olsu_0901.
Step 3: 2-C-Methyl-D-erythritol 4-phosphate <=> 4-(Cytidine 5'-diphospho)-2-C-methyl-D-erythritol. 2-C-Methyl-D-erythritol 4-phosphate + CTP <=> 4-(Cytidine 5'-diphospho)-2-C-methyl-D-erythritol + Diphosphate (R05633, EC 2.7.7.60). Catalysed by 2-C-methyl-D-erythritol 4-phosphate cytidylyltransferase: Olsu_1634.
Step 4: 4-(Cytidine 5'-diphospho)-2-C-methyl-D-erythritol <=> 2-Phospho-4-(cytidine 5'-diphospho)-2-C-methyl-D-erythritol. 4-(Cytidine 5'-diphospho)-2-C-methyl-D-erythritol + ATP <=> 2-Phospho-4-(cytidine 5'-diphospho)-2-C-methyl-D-erythritol + ADP (R05634, EC 2.7.1.148). Catalysed by 4-diphosphocytidyl-2-C-methyl-D-erythritol kinase: Olsu_1679.
Step 5: 2-Phospho-4-(cytidine 5'-diphospho)-2-C-methyl-D-erythritol <=> 2-C-Methyl-D-erythritol 2,4-cyclodiphosphate. 2-Phospho-4-(cytidine 5'-diphospho)-2-C-methyl-D-erythritol <=> 2-C-Methyl-D-erythritol 2,4-cyclodiphosphate + CMP (R05637, EC 4.6.1.12). Catalysed by 2-C-methyl-D-erythritol 2,4-cyclodiphosphate synthase: Olsu_1633.
Step 6: 2-C-Methyl-D-erythritol 2,4-cyclodiphosphate <=> 1-Hydroxy-2-methyl-2-butenyl 4-diphosphate. 2-C-Methyl-D-erythritol 2,4-cyclodiphosphate + 2 Reduced ferredoxin <=> 1-Hydroxy-2-methyl-2-butenyl 4-diphosphate + H2O + 2 Oxidized ferredoxin (R08689, EC 1.17.7.1). Catalysed by (E)-4-hydroxy-3-methylbut-2-enyl-diphosphate synthase: Olsu_0903. Alternatively: 1-Hydroxy-2-methyl-2-butenyl 4-diphosphate + H2O + Oxidized flavodoxin <=> 2-C-Methyl-D-erythritol 2,4-cyclodiphosphate + Reduced flavodoxin (R10859, EC 1.17.7.3). Catalysed by (E)-4-hydroxy-3-methylbut-2-enyl-diphosphate synthase: Olsu_0903.
Step 7: 1-Hydroxy-2-methyl-2-butenyl 4-diphosphate <=> Isopentenyl diphosphate. 1-Hydroxy-2-methyl-2-butenyl 4-diphosphate + 2 Reduced ferredoxin + 2 H+ <=> Isopentenyl diphosphate + 2 Oxidized ferredoxin + H2O (R05884, EC 1.17.7.4). Catalysed by 4-hydroxy-3-methylbut-2-en-1-yl diphosphate reductase: Olsu_0917.
Step 8: Isopentenyl diphosphate <=> Dimethylallyl diphosphate (R01123, EC 5.3.3.2). Catalysed by isopentenyl-diphosphate Delta-isomerase: Olsu_1461.

## Threonine biosynthesis, aspartate => homoserine => threonine (module M00018, complete in this genome)
Step 1: L-Aspartate <=> 4-Phospho-L-aspartate. ATP + L-Aspartate <=> ADP + 4-Phospho-L-aspartate (R00480, EC 2.7.2.4). Catalysed by aspartate kinase: Olsu_0763.
Step 2: 4-Phospho-L-aspartate <=> L-Aspartate 4-semialdehyde. L-Aspartate 4-semialdehyde + Orthophosphate + NADP+ <=> 4-Phospho-L-aspartate + NADPH + H+ (R02291, EC 1.2.1.11). Catalysed by aspartate-semialdehyde dehydrogenase: Olsu_0764.
Step 3: L-Aspartate 4-semialdehyde <=> L-Homoserine. L-Homoserine + NAD+ <=> L-Aspartate 4-semialdehyde + NADH + H+ (R01773, EC 1.1.1.3). Catalysed by homoserine dehydrogenase: Olsu_0762. Alternatively: L-Homoserine + NADP+ <=> L-Aspartate 4-semialdehyde + NADPH + H+ (R01775, EC 1.1.1.3). Catalysed by homoserine dehydrogenase: Olsu_0762.
Step 4: L-Homoserine <=> O-Phospho-L-homoserine. ATP + L-Homoserine <=> ADP + O-Phospho-L-homoserine (R01771, EC 2.7.1.39). Catalysed by homoserine kinase: Olsu_0760.
Step 5: O-Phospho-L-homoserine <=> L-Threonine. O-Phospho-L-homoserine + H2O <=> L-Threonine + Orthophosphate (R01466, EC 4.2.3.1). Catalysed by threonine synthase: Olsu_0761.

## Leucine biosynthesis, 2-oxoisovalerate => 2-oxoisocaproate (module M00432, complete in this genome)
Step 1: 3-Methyl-2-oxobutanoic acid + Acetyl-CoA <=> alpha-Isopropylmalate. alpha-Isopropylmalate + CoA <=> Acetyl-CoA + 3-Methyl-2-oxobutanoic acid + H2O (R01213, EC 2.3.3.13). Catalysed by 2-isopropylmalate synthase: Olsu_1545.
Step 2: alpha-Isopropylmalate <=> (2R,3S)-3-Isopropylmalate. alpha-Isopropylmalate <=> 2-Isopropylmaleate + H2O (R03968, EC 4.2.1.33). Catalysed by 3-isopropylmalate/(R)-2-methylmalate dehydratase large subunit: Olsu_1544; 3-isopropylmalate/(R)-2-methylmalate dehydratase small subunit: Olsu_1543. Then: (2R,3S)-3-Isopropylmalate <=> 2-Isopropylmaleate + H2O (R04001, EC 4.2.1.33). Catalysed by 3-isopropylmalate/(R)-2-methylmalate dehydratase large subunit: Olsu_1544; 3-isopropylmalate/(R)-2-methylmalate dehydratase small subunit: Olsu_1543.
Step 3: (2R,3S)-3-Isopropylmalate => 4-Methyl-2-oxopentanoate. (2R,3S)-3-Isopropylmalate + NAD+ <=> (2S)-2-Isopropyl-3-oxosuccinate + NADH + H+ (R04426, EC 1.1.1.85). Catalysed by 3-isopropylmalate dehydrogenase: Olsu_1542. Then: 4-Methyl-2-oxopentanoate + CO2 <=> (2S)-2-Isopropyl-3-oxosuccinate (R01652). Non-enzymatic.

## dTDP-L-Rha biosynthesis, Glc-1P => dTDP-L-Rha (module M00793, complete in this genome)
Step 1: D-Glucose 1-phosphate <=> dTDP-glucose. dTTP + D-Glucose 1-phosphate <=> Diphosphate + dTDP-glucose (R02328, EC 2.7.7.24). Catalysed by glucose-1-phosphate thymidylyltransferase: Olsu_0598.
Step 2: dTDP-glucose <=> dTDP-4-oxo-6-deoxy-D-glucose. dTDP-glucose <=> dTDP-4-oxo-6-deoxy-D-glucose + H2O (R06513, EC 4.2.1.46). Catalysed by dTDP-glucose 4,6-dehydratase: Olsu_0599.
Step 3: dTDP-4-oxo-6-deoxy-D-glucose <=> dTDP-4-dehydro-beta-L-rhamnose (R06514, EC 5.1.3.13). Catalysed by dTDP-4-dehydrorhamnose 3,5-epimerase/reductase: Olsu_0600.
Step 4: dTDP-4-dehydro-beta-L-rhamnose <=> dTDP-L-rhamnose. dTDP-L-rhamnose + NADP+ <=> dTDP-4-dehydro-beta-L-rhamnose + NADPH + H+ (R02777, EC 1.1.1.133). Catalysed by dTDP-4-dehydrorhamnose 3,5-epimerase/reductase: Olsu_0600.

## C10-C20 isoprenoid biosynthesis, bacteria (module M00364, complete in this genome)
Step 1: Dimethylallyl diphosphate + Isopentenyl diphosphate <=> Geranyl diphosphate. Dimethylallyl diphosphate + Isopentenyl diphosphate <=> Diphosphate + Geranyl diphosphate (R01658, EC 2.5.1.1). Catalysed by geranylgeranyl diphosphate synthase, type I: geranylgeranyl-diphosphate synthase (Olsu_1562).
Step 2: Geranyl diphosphate + Isopentenyl diphosphate <=> trans,trans-Farnesyl diphosphate. Geranyl diphosphate + Isopentenyl diphosphate <=> Diphosphate + trans,trans-Farnesyl diphosphate (R02003, EC 2.5.1.10). Catalysed by geranylgeranyl diphosphate synthase, type I: geranylgeranyl-diphosphate synthase.
Step 3: trans,trans-Farnesyl diphosphate + Isopentenyl diphosphate <=> Geranylgeranyl diphosphate. trans,trans-Farnesyl diphosphate + Isopentenyl diphosphate <=> Diphosphate + Geranylgeranyl diphosphate (R02061, EC 2.5.1.29). Catalysed by geranylgeranyl diphosphate synthase, type I: geranylgeranyl-diphosphate synthase.

## Cysteine biosynthesis, serine => cysteine (module M00021, complete in this genome)
Step 1: L-Serine <=> O-Acetyl-L-serine. L-Serine + Acetyl-CoA <=> O-Acetyl-L-serine + CoA (R00586, EC 2.3.1.30). Catalysed by serine O-acetyltransferase: Olsu_1176.
Step 2: O-Acetyl-L-serine + Hydrogen sulfide <=> L-Cysteine. O-Acetyl-L-serine + Hydrogen sulfide <=> L-Cysteine + Acetate (R00897, EC 2.5.1.47). Catalysed by cysteine synthase: Olsu_1177.

## Histidine biosynthesis, PRPP => histidine (module M00026, partly present)
Step 1: 5-Phospho-alpha-D-ribose 1-diphosphate <=> 1-(5-Phospho-D-ribosyl)-ATP. 1-(5-Phospho-D-ribosyl)-ATP + Diphosphate <=> ATP + 5-Phospho-alpha-D-ribose 1-diphosphate (R01071, EC 2.4.2.17). Catalysed by ATP phosphoribosyltransferase: Olsu_1301.
Step 2: 1-(5-Phospho-D-ribosyl)-ATP <=> Phosphoribosyl-AMP. Reaction R04035. No gene is listed for this step.
Step 3: Phosphoribosyl-AMP <=> 5-(5-Phospho-D-ribosylaminoformimino)-1-(5-phosphoribosyl)-imidazole-4-carboxamide. Phosphoribosyl-AMP + H2O <=> 5-(5-Phospho-D-ribosylaminoformimino)-1-(5-phosphoribosyl)-imidazole-4-carboxamide (R04037, EC 3.5.4.19). Catalysed by phosphoribosyl-AMP cyclohydrolase: Olsu_1292.
Step 4: 5-(5-Phospho-D-ribosylaminoformimino)-1-(5-phosphoribosyl)-imidazole-4-carboxamide <=> N-(5'-Phospho-D-1'-ribulosylformimino)-5-amino-1-(5''-phospho-D-ribosyl)-4-imidazolecarboxamide (R04640, EC 5.3.1.16). Catalysed by phosphoribosylformimino-5-aminoimidazole carboxamide ribotide isomerase: Olsu_1296.
Step 5: N-(5'-Phospho-D-1'-ribulosylformimino)-5-amino-1-(5''-phospho-D-ribosyl)-4-imidazolecarboxamide <=> D-erythro-1-(Imidazol-4-yl)glycerol 3-phosphate. N-(5'-Phospho-D-1'-ribulosylformimino)-5-amino-1-(5''-phospho-D-ribosyl)-4-imidazolecarboxamide + L-Glutamine <=> D-erythro-1-(Imidazol-4-yl)glycerol 3-phosphate + 1-(5'-Phosphoribosyl)-5-amino-4-imidazolecarboxamide + L-Glutamate (R04558, EC 4.3.2.10). Catalysed by imidazole glycerol-phosphate synthase subunit HisF: Olsu_1295; imidazole glycerol-phosphate synthase subunit HisH: Olsu_1297.
Step 6: D-erythro-1-(Imidazol-4-yl)glycerol 3-phosphate <=> 3-(Imidazol-4-yl)-2-oxopropyl phosphate. D-erythro-1-(Imidazol-4-yl)glycerol 3-phosphate <=> 3-(Imidazol-4-yl)-2-oxopropyl phosphate + H2O (R03457, EC 4.2.1.19). Catalysed by imidazoleglycerol-phosphate dehydratase: Olsu_1298.
Step 7: 3-(Imidazol-4-yl)-2-oxopropyl phosphate <=> L-Histidinol phosphate. L-Histidinol phosphate + 2-Oxoglutarate <=> 3-(Imidazol-4-yl)-2-oxopropyl phosphate + L-Glutamate (R03243, EC 2.6.1.9). Catalysed by histidinol-phosphate aminotransferase: Olsu_1299.
Step 8: L-Histidinol phosphate <=> L-Histidinol. L-Histidinol phosphate + H2O <=> L-Histidinol + Orthophosphate (R03013, EC 3.1.3.15). Catalysed by histidinol-phosphatase (PHP family): Olsu_1392.
Step 9: L-Histidinol <=> L-Histidinal. L-Histidinol + NAD+ <=> L-Histidinal + NADH + H+ (R03012, EC 1.1.1.23). Catalysed by histidinol dehydrogenase: Olsu_1300.
Step 10: L-Histidinal <=> L-Histidine. L-Histidinal + H2O + NAD+ <=> L-Histidine + NADH + H+ (R01163, EC 1.1.1.23). Catalysed by histidinol dehydrogenase: Olsu_1300.

## Shikimate pathway, phosphoenolpyruvate + erythrose-4P => chorismate (module M00022, partly present)
Step 1: Phosphoenolpyruvate + D-Erythrose 4-phosphate <=> 2-Dehydro-3-deoxy-D-arabino-heptonate 7-phosphate. Phosphoenolpyruvate + D-Erythrose 4-phosphate + H2O <=> 2-Dehydro-3-deoxy-D-arabino-heptonate 7-phosphate + Orthophosphate (R01826, EC 2.5.1.54). Catalysed by 3-deoxy-7-phosphoheptulonate synthase: Olsu_1151; 3-deoxy-7-phosphoheptulonate synthase: Olsu_0851.
Step 2: 2-Dehydro-3-deoxy-D-arabino-heptonate 7-phosphate <=> 3-Dehydroquinate. 2-Dehydro-3-deoxy-D-arabino-heptonate 7-phosphate <=> 3-Dehydroquinate + Orthophosphate (R03083, EC 4.2.3.4). Catalysed by 3-dehydroquinate synthase: Olsu_0849.
Step 3: 3-Dehydroquinate <=> 3-Dehydroshikimate. 3-Dehydroquinate <=> 3-Dehydroshikimate + H2O (R03084, EC 4.2.1.10). Catalysed by 3-dehydroquinate dehydratase II: Olsu_0844.
Step 4: 3-Dehydroshikimate <=> Shikimate. Reaction R02413. No gene is listed for this step.
Step 5: Shikimate <=> Shikimate 3-phosphate. ATP + Shikimate <=> ADP + Shikimate 3-phosphate (R02412, EC 2.7.1.71). Catalysed by shikimate kinase: Olsu_1123.
Step 6: Shikimate 3-phosphate <=> 5-O-(1-Carboxyvinyl)-3-phosphoshikimate. Phosphoenolpyruvate + Shikimate 3-phosphate <=> Orthophosphate + 5-O-(1-Carboxyvinyl)-3-phosphoshikimate (R03460, EC 2.5.1.19). Catalysed by 3-phosphoshikimate 1-carboxyvinyltransferase: Olsu_0848.
Step 7: 5-O-(1-Carboxyvinyl)-3-phosphoshikimate <=> Chorismate. 5-O-(1-Carboxyvinyl)-3-phosphoshikimate <=> Chorismate + Orthophosphate (R01714, EC 4.2.3.5). Catalysed by chorismate synthase: Olsu_0847.

## Ornithine-ammonia cycle (module M00978, partly present)
Step 1: Ammonia <=> L-Glutamine. ATP + L-Glutamate + Ammonia <=> ADP + Orthophosphate + L-Glutamine (R00253, EC 6.3.1.2). Catalysed by glutamine synthetase: Olsu_1333, Olsu_1347.
Step 2: L-Glutamine <=> Carbamoyl phosphate. 2 ATP + L-Glutamine + HCO3- + H2O <=> 2 ADP + Orthophosphate + L-Glutamate + Carbamoyl phosphate (R00575, EC 6.3.5.5). Catalysed by carbamoyl-phosphate synthase large subunit: Olsu_0782; carbamoyl-phosphate synthase small subunit: Olsu_0781.
Step 3: Carbamoyl phosphate <=> L-Citrulline. Carbamoyl phosphate + L-Ornithine <=> Orthophosphate + L-Citrulline (R01398, EC 2.1.3.3). Catalysed by ornithine carbamoyltransferase: Olsu_0837.
Step 4: L-Citrulline <=> N-(L-Arginino)succinate. ATP + L-Citrulline + L-Aspartate <=> AMP + Diphosphate + N-(L-Arginino)succinate (R01954, EC 6.3.4.5). Catalysed by argininosuccinate synthase: Olsu_1767.
Step 5: N-(L-Arginino)succinate <=> L-Arginine. N-(L-Arginino)succinate <=> Fumarate + L-Arginine (R01086, EC 4.3.2.1). Catalysed by argininosuccinate lyase: Olsu_1766.
Step 6: L-Arginine <=> CO2 + Ammonia. Reaction R13308. No gene is listed for this step.

## Lysine biosynthesis, DAP aminotransferase pathway, aspartate => lysine (module M00527, partly present)
Step 1: L-Aspartate <=> 4-Phospho-L-aspartate. Reaction R00480 (Olsu_0763), as in step 1 of module M00018.
Step 2: 4-Phospho-L-aspartate <=> L-Aspartate 4-semialdehyde. Reaction R02291 (Olsu_0764), as in step 2 of module M00018.
Step 3: L-Aspartate 4-semialdehyde <=> (2S,4S)-4-Hydroxy-2,3,4,5-tetrahydrodipicolinate. L-Aspartate 4-semialdehyde + Pyruvate <=> (2S,4S)-4-Hydroxy-2,3,4,5-tetrahydrodipicolinate + H2O (R10147, EC 4.3.3.7). Catalysed by 4-hydroxy-tetrahydrodipicolinate synthase: Olsu_1282, Olsu_1408.
Step 4: (2S,4S)-4-Hydroxy-2,3,4,5-tetrahydrodipicolinate <=> 2,3,4,5-Tetrahydrodipicolinate. Reaction R04198 or R04199. No gene is listed for this step.
Step 5: 2,3,4,5-Tetrahydrodipicolinate <=> LL-2,6-Diaminoheptanedioate. Reaction R07613. No gene is listed for this step.
Step 6: LL-2,6-Diaminoheptanedioate <=> meso-2,6-Diaminoheptanedioate. Reaction R02735. No gene is listed for this step.
Step 7: meso-2,6-Diaminoheptanedioate <=> L-Lysine. meso-2,6-Diaminoheptanedioate <=> L-Lysine + CO2 (R00451, EC 4.1.1.20). Catalysed by diaminopimelate decarboxylase: Olsu_0510.

## Pantothenate biosynthesis, valine/L-aspartate => pantothenate (module M00119, partly present)
Step 1: L-Valine <=> 3-Methyl-2-oxobutanoic acid. L-Valine + 2-Oxoglutarate <=> 3-Methyl-2-oxobutanoic acid + L-Glutamate (R01214, EC 2.6.1.42). Catalysed by branched-chain amino acid aminotransferase: Olsu_1384.
Step 2: 3-Methyl-2-oxobutanoic acid <=> 2-Dehydropantoate. Reaction R01226. No gene is listed for this step.
Step 3: 2-Dehydropantoate <=> (R)-Pantoate. (R)-Pantoate + NADP+ <=> 2-Dehydropantoate + NADPH + H+ (R02472, EC 1.1.1.169). Catalysed by 2-dehydropantoate 2-reductase: Olsu_0790.
Step 4: New starting compound: L-Aspartate <=> beta-Alanine. Reaction R00489. No gene is listed for this step.
Step 5: (R)-Pantoate + beta-Alanine <=> Pantothenate. ATP + (R)-Pantoate + beta-Alanine <=> AMP + Diphosphate + Pantothenate (R02473, EC 6.3.2.1). Catalysed by pantoate ligase / CMP/dCMP kinase: cytidylate kinase (Olsu_0916).

## Trehalose biosynthesis, D-glucose-1P => trehalose (module M00565, partly present)
Step 1: D-Glucose 1-phosphate <=> ADP-glucose. ATP + D-Glucose 1-phosphate <=> Diphosphate + ADP-glucose (R00948, EC 2.7.7.27). Catalysed by glucose-1-phosphate adenylyltransferase: Olsu_1707, Olsu_1708.
Step 2: ADP-glucose <=> Amylose. ADP-glucose + Amylose <=> ADP + Amylose (R02421, EC 2.4.1.21). Catalysed by starch synthase: Olsu_1706.
Step 3: Amylose <=> Starch (R02110, EC 2.4.1.18). Catalysed by 1,4-alpha-glucan branching enzyme: Olsu_1710.
Step 4: Starch <=> Maltodextrin. Reaction R11261. No gene is listed for this step.
Step 5: Maltodextrin <=> 1-alpha-D-[(1->4)-alpha-D-Glucosyl](n-1)-alpha-D-glucopyranoside. Reaction R01824. No gene is listed for this step.
Step 6: 1-alpha-D-[(1->4)-alpha-D-Glucosyl](n-1)-alpha-D-glucopyranoside <=> alpha,alpha-Trehalose. Reaction R11256. No gene is listed for this step.

## Further reactions
  trans-Anhydromevalonate 5-phosphate <=> Isopentenyl phosphate. trans-Anhydromevalonate 5-phosphate <=> Isopentenyl phosphate + CO2 (R12895, EC 4.1.1.126). Catalysed by flavin prenyltransferase: Olsu_1465.
  (S)-3-Methyl-2-oxopentanoic acid <=> L-Isoleucine. L-Isoleucine + 2-Oxoglutarate <=> (S)-3-Methyl-2-oxopentanoic acid + L-Glutamate (R02199, EC 2.6.1.42). Catalysed by branched-chain amino acid aminotransferase: Olsu_1384.
  L-Glutamate <=> L-Glutamyl-tRNA(Glu). tRNA(Glu) + L-Glutamate + ATP <=> L-Glutamyl-tRNA(Glu) + Diphosphate + AMP (R05578, EC 6.1.1.17). Catalysed by glutamyl-tRNA synthetase: Olsu_1078, Olsu_1749.
  2-Phosphoglycolate <=> Glycolate. 2-Phosphoglycolate + H2O <=> Glycolate + Orthophosphate (R01334, EC 3.1.3.18). Catalysed by phosphoglycolate phosphatase: Olsu_0718, Olsu_1374.
  Riboflavin <=> FMN. ATP + Riboflavin <=> ADP + FMN (R00549, EC 2.7.1.26). Catalysed by riboflavin kinase / FMN adenylyltransferase: Olsu_0999.
  FMN <=> FAD. ATP + FMN <=> Diphosphate + FAD (R00161, EC 2.7.7.2). Catalysed by riboflavin kinase / FMN adenylyltransferase: Olsu_0999.
  4-Hydroxy-3-polyprenylbenzoate <=> 2-Polyprenylphenol. 2-Polyprenylphenol + CO2 <=> 4-Hydroxy-3-polyprenylbenzoate (R04985, EC 4.1.1.98). Catalysed by flavin prenyltransferase: Olsu_1465.
  D-Fructose 6-phosphate <=> D-Mannose 6-phosphate. D-Mannose 6-phosphate <=> D-Fructose 6-phosphate (R00772, EC 5.3.1.8). Catalysed by mannose-6-phosphate isomerase: Olsu_0774.
  Anthraniloyl-CoA <=> 2-Methylquinolin-4-ol. Anthraniloyl-CoA + 2 Malonyl-CoA <=> 2-Methylquinolin-4-ol + 3 CO2 + 3 CoA (R12049, EC 2.3.1.-). Catalysed by acyl carrier protein: Olsu_0525, Olsu_1013, Olsu_1050.
  Indoleglycerol phosphate <=> Indole. Indoleglycerol phosphate <=> Indole + D-Glyceraldehyde 3-phosphate (R02340, EC 4.2.1.20). Catalysed by tryptophan synthase alpha chain: Olsu_1245.
  L-Methionine <=> S-Adenosyl-L-methionine. Orthophosphate + Diphosphate + S-Adenosyl-L-methionine <=> ATP + L-Methionine + H2O (R00177, EC 2.5.1.6). Catalysed by S-adenosylmethionine synthetase: Olsu_1074.
  (2-Aminobenzoyl)acetyl-CoA <=> (2-Aminobenzoyl)acetate. (2-Aminobenzoyl)acetyl-CoA + H2O <=> (2-Aminobenzoyl)acetate + CoA (R11542, EC 3.1.2.32). Catalysed by 2-aminobenzoylacetyl-CoA thioesterase: Olsu_1018.
  Phosphoenolpyruvate <=> 3-Phosphonopyruvate (R00661, EC 5.4.2.9). Catalysed by phosphoenolpyruvate phosphomutase / 2-hydroxyethylphosphonate cytidylyltransferase: Olsu_0594.
  3-Phosphonopyruvate <=> Phosphonoacetaldehyde. 3-Phosphonopyruvate <=> Phosphonoacetaldehyde + CO2 (R04053, EC 4.1.1.82). Catalysed by phosphonopyruvate decarboxylase: Olsu_0592.
  2-Hydroxyethylphosphonate <=> Cytidine 5'-{[hydroxy(2-hydroxyethyl)phosphonoyl]phosphate}. 2-Hydroxyethylphosphonate + CTP <=> Cytidine 5'-{[hydroxy(2-hydroxyethyl)phosphonoyl]phosphate} + Diphosphate (R12498, EC 2.7.7.104). Catalysed by phosphoenolpyruvate phosphomutase / 2-hydroxyethylphosphonate cytidylyltransferase: Olsu_0594.
  Acetyl-CoA + Oxaloacetate <=> Citrate. Citrate + CoA <=> Acetyl-CoA + H2O + Oxaloacetate (R00351, EC 2.3.3.1, 2.3.3.5). Catalysed by citrate synthase: Olsu_0573.
  Citrate <=> cis-Aconitate. Citrate <=> cis-Aconitate + H2O (R01325, EC 4.2.1.3). Catalysed by aconitate hydratase: Olsu_0853.
  cis-Aconitate <=> Isocitrate. Isocitrate <=> cis-Aconitate + H2O (R01900, EC 4.2.1.3). Catalysed by aconitate hydratase: Olsu_0853.
  N-(5-Phospho-D-ribosyl)anthranilate <=> 1-(2-Carboxyphenylamino)-1-deoxy-D-ribulose 5-phosphate (R03509, EC 5.3.1.24). Catalysed by phosphoribosylanthranilate isomerase: Olsu_1546.
  Indoleglycerol phosphate <=> L-Tryptophan. L-Serine + Indoleglycerol phosphate <=> L-Tryptophan + D-Glyceraldehyde 3-phosphate + H2O (R02722, EC 4.2.1.20). Catalysed by tryptophan synthase alpha chain: Olsu_1245.
  Chorismate <=> Prephenate (R01715, EC 5.4.99.5). Catalysed by chorismate mutase / prephenate dehydratase: Olsu_0846.
  Prephenate <=> Phenylpyruvate. Prephenate <=> Phenylpyruvate + H2O + CO2 (R01373, EC 4.2.1.51). Catalysed by chorismate mutase / prephenate dehydratase: Olsu_0846.
  Phenylpyruvate <=> L-Phenylalanine. L-Phenylalanine + 2-Oxoglutarate <=> Phenylpyruvate + L-Glutamate (R00694, EC 2.6.1.1, 2.6.1.9). Catalysed by histidinol-phosphate aminotransferase: Olsu_1299; aspartate aminotransferase: Olsu_0095.
  L-Arogenate <=> L-Phenylalanine. L-Arogenate <=> L-Phenylalanine + H2O + CO2 (R00691, EC 4.2.1.51). Catalysed by chorismate mutase / prephenate dehydratase: Olsu_0846.
  trans,trans-Farnesyl diphosphate <=> di-trans,poly-cis-Undecaprenyl diphosphate. trans,trans-Farnesyl diphosphate + 8 Isopentenyl diphosphate <=> di-trans,poly-cis-Undecaprenyl diphosphate + 8 Diphosphate (R06447, EC 2.5.1.31). Catalysed by undecaprenyl diphosphate synthase: Olsu_0899.
  cis-beta-D-Glucosyl-2-hydroxycinnamate <=> cis-2-Hydroxycinnamate. cis-beta-D-Glucosyl-2-hydroxycinnamate + H2O <=> cis-2-Hydroxycinnamate + D-Glucose (R04998, EC 3.2.1.21). Catalysed by beta-glucosidase: Olsu_0060, Olsu_1723, Olsu_1724, Olsu_1725.
  L-Aspartate <=> Oxaloacetate. L-Aspartate + 2-Oxoglutarate <=> Oxaloacetate + L-Glutamate (R00355, EC 2.6.1.1). Catalysed by aspartate aminotransferase: Olsu_0095.
  Oxaloacetate <=> Phosphoenolpyruvate. ATP + Oxaloacetate <=> ADP + Phosphoenolpyruvate + CO2 (R00341, EC 4.1.1.49). Catalysed by phosphoenolpyruvate carboxykinase (ATP): Olsu_0824.
